One subsystem of 91892.16 (emmamglass/PATHGENN), a genome-scale metabolic model of Legionella pneumophila subsp. fraseri: 7 reactions and 12 genes.
The model file names no subsystems; reactions are grouped by the subsystem or pathway that their identifiers have in BiGG, VMH, KEGG or MetaCyc, so a group may be only a fragment of its pathway.
Identifiers like mii:BTJ40_09605 are KEGG genes, often of other species, which seem to stand in for this genome's matching genes.

1. cis-1,3-Dichloropropene chlorohydrolase, EC 3.8.1.5
   cis-1,3-Dichloropropene + H2O <-> cis-3-Chloro-2-propene-1-ol + H+ + Cl-  (cytosol)
   Genes: mii:BTJ40_09605 or dia:Dtpsy_1592

2. 1,2-Dichloroethane halidohydrolase, EC 3.8.1.5
   Dutch liquid + H2O <-> 2-Chloroethanol + H+ + Cl-  (cytosol)
   Genes: mii:BTJ40_09605 or dia:Dtpsy_1592

3. trans-1,3-Dichloropropene chlorohydrolase, EC 3.8.1.5
   trans-1,3-Dichloropropene + H2O <-> trans-3-Chloro-2-propene-1-ol + H+ + Cl-  (cytosol)
   Genes: mii:BTJ40_09605 or dia:Dtpsy_1592

4. cis-3-Chloro-2-propene-1-ol:NAD+ oxidoreductase, EC 1.1.1.1
   NAD + cis-3-Chloro-2-propene-1-ol <-> cis-3-Chloroallyl aldehyde + NADH + H+  (cytosol)
   Genes: paej:H70737_30070 or reh:H16_B1699 or lph:LPV_2819 or ret:RHE_CH02884 or efq:DR75_2149

5. rxn06890, EC 1.2.1.3
   H2O + cis-3-Chloroallyl aldehyde -> cis-3-Chloroacrylic acid + 3 H+  (cytosol)
   Genes: lpf:lpl1304 or bxe:Bxe_A0172

6. Chloroacetaldehyde:NAD+ oxidoreductase, EC 1.2.1.-, 1.2.1.3
   2-Chloroethanal + H2O + NAD <-> Chloroacetic acid + NADH + 2 H+  (cytosol)
   Genes: lpf:lpl1304 or bxe:Bxe_A0172

7. Reduced Ferredoxin:Acetylene Oxidoreductase (Atp-Hydrolysing), EC 1.18.6.1
   Ethyne + H2O + ATP + H+ + Reducedferredoxin <-> Ethylene + ADP + Phosphate + Oxidizedferredoxin  (cytosol)
   Genes: rva:Rvan_3556 or dsx:GD604_12490 or cbol:CGC65_01890

Genes: mii:BTJ40_09605, dia:Dtpsy_1592, paej:H70737_30070, reh:H16_B1699, lph:LPV_2819, ret:RHE_CH02884, efq:DR75_2149, lpf:lpl1304, bxe:Bxe_A0172, rva:Rvan_3556, dsx:GD604_12490, cbol:CGC65_01890

Subsystem: Chloroalkane and chloroalkene degradation